One subsystem of Lactobacillus uvarum DSM 19971 (Tjmoutinho/Lactobacillus), a genome-scale metabolic model of Liquorilactobacillus uvarum DSM 19971: 3 reactions and 2 genes.
The model file names no subsystems; reactions are grouped by the subsystem or pathway that their identifiers have in BiGG, VMH, KEGG or MetaCyc, so a group may be only a fragment of its pathway.

1. GTP 7,8-8,9-dihydrolase, EC 3.5.4.16
   H2O + GTP -> Formate + H+ + 7,8-Dihydroneopterin 3'-triphosphate  (cytosol)
   Genes: 1423812_._3_._peg_._574 or 1423812_._3_._peg_._2243

2. 1,4-dihydroxy-2-naphthoate octaprenyltransferase, EC 2.5.1.74
   1-4-Dihydroxy-2-naphthoate + Farnesylfarnesylgeraniol -> CO2 + PPi + 2-Demethylmenaquinol 8  (cytosol)

3. S-adenosylmethione:2-demthylmenaquinole methyltransferase (menaquinone 8), EC 2.1.1.163
   S-Adenosyl-L-methionine + 2-Demethylmenaquinol 8 -> S-Adenosyl-homocysteine + H+ + Menaquinol 8  (cytosol)

Genes: 1423812_._3_._peg_._574, 1423812_._3_._peg_._2243

Subsystem: superpathway of chorismate metabolism